L-phenylalanine biosynthesis I in an organism or community that the file does not name
Subsystem of E_rectale_ATCC33656 (cumbof/muODE), a genome-scale metabolic model of an organism or community that the file does not name. It holds 12 reactions and 3 genes.

1. Chorismate pyruvatemutase (rxn01256_c0), EC 5.4.99.5
   Chorismate -> Prephenate  (cytosol)

2. L-arogenate:2-oxoglutarate aminotransferase (rxn01270_c0), EC 2.6.1.1, 2.6.1.57, 2.6.1.27
   Oxaloacetate + Pretyrosine <-> L-Aspartate + Prephenate  (cytosol)
   Genes: NC_012781_1_2262 or NC_012781_1_2662 or NC_012781_1_481

3. L-Aspartate:2-oxoglutarate aminotransferase (rxn00260_c0), EC 2.6.1.1, 2.6.1.57, 2.6.1.27
   2-Oxoglutarate + L-Aspartate <-> L-Glutamate + Oxaloacetate  (cytosol)
   Genes: NC_012781_1_2262 or NC_012781_1_2662 or NC_012781_1_481

4. L-Tryptophan:2-oxoglutarate aminotransferase (rxn00483_c0), EC 2.6.1.1, 2.6.1.57, 2.6.1.27
   2-Oxoglutarate + L-Tryptophan <-> L-Glutamate + Indolepyruvate  (cytosol)
   Genes: NC_012781_1_2262 or NC_012781_1_2662 or NC_012781_1_481

5. L-Phenylalanine:2-oxoglutarate aminotransferase (rxn00493_c0), EC 2.6.1.1, 2.6.1.57, 2.6.1.27
   2-Oxoglutarate + L-Phenylalanine <-> L-Glutamate + Phenylpyruvate  (cytosol)
   Genes: NC_012781_1_2262 or NC_012781_1_2662 or NC_012781_1_481

6. L-Tyrosine:2-oxoglutarate aminotransferase (rxn00527_c0), EC 2.6.1.1, 2.6.1.57, 2.6.1.27
   2-Oxoglutarate + L-Tyrosine <-> L-Glutamate + p-hydroxyphenylpyruvate  (cytosol)
   Genes: NC_012781_1_2262 or NC_012781_1_2662 or NC_012781_1_481

7. L-Cysteine:2-oxoglutarate aminotransferase (rxn00647_c0), EC 2.6.1.1, 2.6.1.57, 2.6.1.27
   2-Oxoglutarate + L-Cysteine <-> L-Glutamate + Mercaptopyruvate  (cytosol)
   Genes: NC_012781_1_2262 or NC_012781_1_2662 or NC_012781_1_481

8. L-Cysteate:2-oxoglutarate aminotransferase (rxn01757_c0), EC 2.6.1.1, 2.6.1.57, 2.6.1.27
   2-Oxoglutarate + L-Cysteate <-> L-Glutamate + 3-Sulfopyruvate  (cytosol)
   Genes: NC_012781_1_2262 or NC_012781_1_2662 or NC_012781_1_481

9. 3-Sulfino-L-alanine:2-oxoglutarate aminotransferase (rxn01906_c0), EC 2.6.1.1, 2.6.1.57, 2.6.1.27
   2-Oxoglutarate + 3-Sulfinoalanine <-> L-Glutamate + 3-Sulfinopyruvate  (cytosol)
   Genes: NC_012781_1_2262 or NC_012781_1_2662 or NC_012781_1_481

10. 5-Hydroxy-L-tryptophan:2-oxoglutarate aminotransferase (rxn01947_c0), EC 2.6.1.1, 2.6.1.57, 2.6.1.27
   2-Oxoglutarate + 5-Hydroxy-L-tryptophan <-> L-Glutamate + 5-Hydroxyindolepyruvate  (cytosol)
   Genes: NC_012781_1_2262 or NC_012781_1_2662 or NC_012781_1_481

11. 2-keto-4-methylthiobutyrate transamination (rxn05108_c0), EC 2.6.1.1, 2.6.1.57, 2.6.1.27
   L-Glutamate + 4-methylthio 2-oxobutyrate <-> 2-Oxoglutarate + L-Methionine  (cytosol)
   Genes: NC_012781_1_2262 or NC_012781_1_2662 or NC_012781_1_481

12. L-erythro-4-Hydroxyglutamate:2-oxoglutarate aminotransferase (rxn15507_c0), EC 2.6.1.1, 2.6.1.57, 2.6.1.27
   2-Oxoglutarate + (2S,4R)-2-amino-4-hydroxypentanedioate <-> L-Glutamate + (2R)-2-hydroxy-4-oxopentanedioate  (cytosol)
   Genes: NC_012781_1_2262 or NC_012781_1_2662 or NC_012781_1_481